Pathway: Glycerophospholipid metabolism - Mycobacterium tuberculosis Haarlem
KEGG pathway mtul00564
Organism: Mycobacterium tuberculosis Haarlem (Prokaryotes > Bacteria > Actinomycetota > Mycobacterium)
Derived from the reference map by orthology, which does not show that the pathway is active here.
Class: Metabolism > Lipid metabolism

Phosphatidylethanolamine (PE) biosynthesis, PA => PS => PE (module M00093, complete in this genome)
Step 1: Phosphatidate => CDP-diacylglycerol. CTP + Phosphatidate <=> Diphosphate + CDP-diacylglycerol (R01799, EC 2.7.7.41). Catalysed by phosphatidate cytidylyltransferase: TBHG_02810.
Step 2: CDP-diacylglycerol => Phosphatidylserine. CDP-diacylglycerol + L-Serine <=> CMP + Phosphatidylserine (R01800, EC 2.7.8.8). Catalysed by CDP-diacylglycerol---serine O-phosphatidyltransferase: TBHG_00432.
Step 3: Phosphatidylserine => Phosphatidylethanolamine. Phosphatidylserine <=> Phosphatidylethanolamine + CO2 (R02055, EC 4.1.1.65). Catalysed by phosphatidylserine decarboxylase: TBHG_00433.

Further reactions
- 1,2-Diacyl-sn-glycerol => Phosphatidate. ATP + 1,2-Diacyl-sn-glycerol <=> ADP + Phosphatidate (R02240, EC 2.7.1.107). Catalysed by diacylglycerol kinase (ATP): TBHG_02204.
- Phosphatidylcholine => Choline phosphate + 1,2-Diacyl-sn-glycerol. Phosphatidylcholine + H2O <=> 1,2-Diacyl-sn-glycerol + Choline phosphate (R01312, EC 3.1.4.3). Catalysed by phospholipase C: TBHG_01713, TBHG_02288, TBHG_02289, TBHG_02290.
- sn-Glycero-3-phosphocholine => sn-Glycerol 3-phosphate + Choline. sn-Glycero-3-phosphocholine + H2O <=> Choline + sn-Glycerol 3-phosphate (R01030, EC 3.1.4.46). Catalysed by glycerophosphoryl diester phosphodiesterase: TBHG_03780, TBHG_00313.
- sn-Glycerol 3-phosphate <=> Glycerone phosphate. sn-Glycerol 3-phosphate + NAD+ <=> Glycerone phosphate + NADH + H+ (R00842, EC 1.1.1.94). Catalysed by glycerol-3-phosphate dehydrogenase (NAD(P)+): TBHG_00561, TBHG_02912.
- 1-Acyl-sn-glycerol 3-phosphate => Phosphatidate. Phosphatidate + CoA <=> 1-Acyl-sn-glycerol 3-phosphate + Acyl-CoA (R02241, EC 2.3.1.51). Catalysed by 1-acyl-sn-glycerol-3-phosphate acyltransferase: TBHG_02134.
- sn-Glycerol 3-phosphate <=> Glycerone phosphate. sn-Glycerol 3-phosphate + NADP+ <=> Glycerone phosphate + NADPH + H+ (R00844, EC 1.1.1.94). Catalysed by glycerol-3-phosphate dehydrogenase (NAD(P)+): TBHG_00561, TBHG_02912.
- sn-Glycerol 3-phosphate <=> Glycerone phosphate. sn-Glycerol 3-phosphate + FAD <=> Glycerone phosphate + FADH2 (R00848, EC 1.1.5.3). Catalysed by glycerol-3-phosphate dehydrogenase: TBHG_03238, TBHG_02201.
- sn-Glycerol 3-phosphate => 1-Acyl-sn-glycerol 3-phosphate. sn-Glycerol 3-phosphate + Acyl-CoA <=> 1-Acyl-sn-glycerol 3-phosphate + CoA (R00851, EC 2.3.1.15). Catalysed by glycerol-3-phosphate O-acyltransferase: TBHG_01530, TBHG_02419.
- Phosphatidylethanolamine => Ethanolamine phosphate + 1,2-Diacyl-sn-glycerol. Phosphatidylethanolamine + H2O <=> 1,2-Diacyl-sn-glycerol + Ethanolamine phosphate (R02052, EC 3.1.4.3). Catalysed by phospholipase C: TBHG_01713, TBHG_02288, TBHG_02289, TBHG_02290.
- sn-Glycero-3-phosphoethanolamine => Ethanolamine + sn-Glycerol 3-phosphate. sn-Glycero-3-phosphoethanolamine + H2O <=> Ethanolamine + sn-Glycerol 3-phosphate (R01470, EC 3.1.4.46). Catalysed by glycerophosphoryl diester phosphodiesterase: TBHG_03780, TBHG_00313.
- CDP-diacylglycerol => Phosphatidate. CDP-diacylglycerol + H2O <=> CMP + Phosphatidate (R01797, EC 3.6.1.26). Catalysed by CDP-diacylglycerol pyrophosphatase: TBHG_02228.
- CDP-diacylglycerol => Phosphatidylglycerophosphate. CDP-diacylglycerol + sn-Glycerol 3-phosphate <=> CMP + Phosphatidylglycerophosphate (R01801, EC 2.7.8.5). Catalysed by CDP-diacylglycerol---glycerol-3-phosphate 3-phosphatidyltransferase: TBHG_02678.
- Phosphatidylglycerol => 1,2-Diacyl-sn-glycerol + 1,2-Diacyl-sn-glycerol. Phosphatidylglycerol + H2O <=> 1,2-Diacyl-sn-glycerol + sn-Glycerol 3-phosphate (R02027, EC 3.1.4.3). Catalysed by phospholipase C: TBHG_01713, TBHG_02288, TBHG_02289, TBHG_02290.
- CDP-diacylglycerol + Phosphatidylglycerol => Cardiolipin. Phosphatidylglycerol + CDP-diacylglycerol <=> Cardiolipin + CMP (R02030, EC 2.7.8.41). Catalysed by cardiolipin synthase (CMP-forming): TBHG_01779.

Modules complete in this genome
- Phosphatidylethanolamine (PE) biosynthesis, PA => PS => PE (M00093)
